24_shewanella_putrefaciens_gca_900457045 (hariszaf/metabolic_toy_model): Thiamine metabolism
Organism: an organism or community that the file does not name
7 reactions and 4 genes.
The model file names no subsystems; reactions are grouped by the subsystem or pathway that their identifiers have in BiGG, VMH, KEGG or MetaCyc, so a group may be only a fragment of its pathway.

reaction | equation | compartment | EC | gene rule | PMID
ATP:4-amino-5-hydroxymethyl-2-methylpyrimidine 5-phosphotransferase | ATP + Toxopyrimidine -> ADP + H+ + 4-Amino-5-phosphomethyl-2-methylpyrimidine | cytosol | 2.7.1.49 | ENSB:0CwVr4XhmO7RiW9 | -
ATP:4-amino-2-methyl-5-phosphomethylpyrimidine phosphotransferase | ATP + H+ + 4-Amino-5-phosphomethyl-2-methylpyrimidine -> ADP + 4-Amino-2-methyl-5-diphosphomethylpyrimidine | cytosol | 2.7.4.7 | ENSB:0CwVr4XhmO7RiW9 | -
2-methyl-4-amino-5-hydroxymethylpyrimidine-diphosphate:4-methyl-5-(2-phosphoethyl)-thiazole 2-methyl-4-aminopyridine-5-methenyltransferase | 4-Methyl-5--2-phosphoethyl-thiazole + 4-Amino-2-methyl-5-diphosphomethylpyrimidine -> PPi + Thiamine phosphate | cytosol | 2.5.1.3 | ENSB:0CwVr4XhmO7RiW9 | -
ATP:thiamin-phosphate phosphotransferase | ATP + H+ + Thiamine phosphate -> ADP + TPP | cytosol | 2.7.4.16 | ENSB:e7Wday35cHP0QbM | -
thiamine-phosphate diphosphorylase | 2 H+ + 4-Amino-2-methyl-5-diphosphomethylpyrimidine + 2-(2-Carboxy-4-methylthiazol-5-yl)ethyl phosphate -> CO2 + PPi + Thiamine phosphate | cytosol | 2.5.1.3 | ENSB:0CwVr4XhmO7RiW9 | -
thiC (gene name) | S-Adenosyl-L-methionine + AIR <-> Formate + L-Methionine + H+ + CO + 4-Amino-5-phosphomethyl-2-methylpyrimidine + 5'-Deoxyadenosine | cytosol | 4.1.99.17 | ENSB:Cfp56jV-m-RoDkL | -
1-Deoxy-D-xylulose-5-phosphate pyruvate-lyase (carboxylating) | Pyruvate + H+ + Glyceraldehyde3-phosphate -> CO2 + 1-deoxy-D-xylulose5-phosphate | cytosol | 2.2.1.7 | ENSB:7QOTcORV16Igya2 | -